One carbon pool by folate - Paenibacillus sp. PK1-4R
KEGG pathway papk00670
Organism: Paenibacillus sp. PK1-4R
Genes are placed on KEGG's reference pathway by orthology. The organism may not use every step.
Only part of this genome's gene assignments is listed here.
Class: Metabolism > Metabolism of cofactors and vitamins

[Reactions]
  L-Methionine => S-Adenosyl-L-methionine. Orthophosphate + Diphosphate + S-Adenosyl-L-methionine <=> ATP + L-Methionine + H2O (R00177, EC 2.5.1.6). Catalysed by S-adenosylmethionine synthetase: metK (QNO02_27345).
  Tetrahydrofolate <=> 5,10-Methylenetetrahydrofolate. [Protein]-S8-aminomethyldihydrolipoyllysine + Tetrahydrofolate <=> Dihydrolipoylprotein + 5,10-Methylenetetrahydrofolate + Ammonia (R04125, EC 2.1.2.10). Catalysed by glycine cleavage system T protein (aminomethyltransferase): gcvT (QNO02_23275).
  5,10-Methenyltetrahydrofolate => Folinic acid. Folinic acid <=> 5,10-Methenyltetrahydrofolate + H2O (R02300, EC 2.1.2.10). Catalysed by glycine cleavage system T protein (aminomethyltransferase): gcvT.
  10-Formyltetrahydrofolate => Tetrahydrofolate. 10-Formyltetrahydrofolate + H2O <=> Formate + Tetrahydrofolate (R00944, EC 3.5.1.10). Catalysed by formyltetrahydrofolate deformylase: purU (QNO02_07070).
